85698.0 (lanl/friendlyNets): Glutathione metabolism
Organism: Achromobacter xylosoxidans
7 reactions and 17 genes.
The model file names no subsystems; reactions are grouped by the subsystem or pathway that their identifiers have in BiGG, VMH, KEGG or MetaCyc, so a group may be only a fragment of its pathway.

1. 5-oxo-L-proline amidohydrolase (ATP-hydrolysing), EC 3.5.2.9
   5-Oxoproline + 2 H2O + ATP -> ADP + Phosphate + L-Glutamate + H+  (cytosol)
   Genes: WP_054438426.1 or WP_054438426.1

2. L-Glutamate:L-cysteine gamma-ligase (ADP-forming), EC 6.3.2.2
   L-Glutamate + L-Cysteine + ATP -> ADP + Phosphate + H+ + gamma-Glutamylcysteine  (cytosol)
   Genes: WP_053497962.1

3. gamma-L-Glutamyl-L-cysteine:glycine ligase (ADP-forming), EC 6.3.2.3
   ATP + Glycine + gamma-Glutamylcysteine -> ADP + Phosphate + GSH + H+  (cytosol)
   Genes: gshB

4. Glutathione:hydrogen-peroxide oxidoreductase, EC 1.11.1.9
   H2O2 + 2 GSH -> Oxidized glutathione + 2 H2O  (cytosol)
   Genes: WP_006385320.1

5. glutathione:NADP+ oxidoreductase, EC 1.6.4.2, 1.8.1.7
   NADP + 2 GSH <-> NADPH + H+ + Oxidized glutathione  (cytosol)
   Genes: gorA

6. glutathione gamma-glutamylaminopeptidase, EC 2.3.2.2, 3.4.19.13
   H2O + GSH <-> L-Glutamate + Cys-Gly  (cytosol)
   Genes: WP_024067808.1 or WP_112958040.1 or WP_112957901.1 or WP_024070420.1 or WP_006388753.1 or WP_024068603.1 or WP_054446981.1

7. L-cysteinylglycine dipeptidase, EC 3.4.11.1, 3.4.11.2, 3.4.11.23
   H2O + Cys-Gly <-> Glycine + L-Cysteine  (cytosol)
   Genes: WP_112957683.1 or map or WP_026382562.1 or WP_006389334.1 or WP_006389334.1 or WP_049050983.1

Genes: gshB, WP_053497962.1, WP_112957683.1, map, WP_026382562.1, WP_006389334.1, WP_049050983.1, WP_006385320.1, WP_024067808.1, WP_112958040.1, WP_112957901.1, WP_024070420.1, WP_006388753.1, WP_024068603.1, WP_054446981.1, gorA, WP_054438426.1